Pathway: Carbon metabolism - Candidatus Nitrosotenuis chungbukensis
KEGG pathway nck01200
Organism: Candidatus Nitrosotenuis chungbukensis (Prokaryotes > Archaea > Nitrososphaerota > Nitrosotenuis)
Genes are placed on KEGG's reference pathway by orthology. The organism may not use every step.
Class: Pathway map

Carbon metabolism is the most basic aspect of life. This map presents an overall view of central carbon metabolism, where the number of carbons is shown for each compound denoted by a circle, excluding a cofactor (CoA, CoM, THF, or THMPT) that is replaced by an asterisk. The map contains carbon utilization pathways of glycolysis (map00010), pentose phosphate pathway (map00030), and citrate cycle (map00020), and six known carbon fixation pathways (map00710 and map00720) as well as some pathways of methane metabolism (map00680). The six carbon fixation pathways are: (1) reductive pentose phosphate cycle (Calvin cycle) in plants and cyanobacteria that perform oxygenic photosynthesis, (2) reductive citrate cycle in photosynthetic green sulfur bacteria and some chemolithoautotrophs, (3) 3-hydroxypropionate bi-cycle in photosynthetic green nonsulfur bacteria, two variants of 4-hydroxybutyrate pathways in Crenarchaeota called (4) hydroxypropionate-hydroxybutyrate cycle and (5) dicarboxylate-hydroxybutyrate cycle, and (6) reductive acetyl-CoA pathway in methanogenic bacteria.

[Glycolysis, core module involving three-carbon compounds (module M00002, partly present)]
1. Glycerone phosphate <=> D-Glyceraldehyde 3-phosphate. Reaction R01015. No gene is listed for this step.
2. D-Glyceraldehyde 3-phosphate <=> 3-Phospho-D-glyceroyl phosphate. D-Glyceraldehyde 3-phosphate + Orthophosphate + NAD+ <=> 3-Phospho-D-glyceroyl phosphate + NADH + H+ (R01061, EC 1.2.1.59). Catalysed by glyceraldehyde-3-phosphate dehydrogenase (NAD(P)+) (phosphorylating): QVH35_08990. Alternatively: D-Glyceraldehyde 3-phosphate + Orthophosphate + NADP+ <=> 3-Phospho-D-glyceroyl phosphate + NADPH + H+ (R01063, EC 1.2.1.59). Catalysed by glyceraldehyde-3-phosphate dehydrogenase (NAD(P)+) (phosphorylating): QVH35_08990.
3. 3-Phospho-D-glyceroyl phosphate <=> 3-Phospho-D-glycerate. ATP + 3-Phospho-D-glycerate <=> ADP + 3-Phospho-D-glyceroyl phosphate (R01512, EC 2.7.2.3). Catalysed by phosphoglycerate kinase: QVH35_06475.
4. 3-Phospho-D-glycerate <=> 2-Phospho-D-glycerate. 2-Phospho-D-glycerate <=> 3-Phospho-D-glycerate (R01518, EC 5.4.2.11, 5.4.2.12). Catalysed by 2,3-bisphosphoglycerate-dependent phosphoglycerate mutase: QVH35_02100; 2,3-bisphosphoglycerate-independent phosphoglycerate mutase: QVH35_06780.
5. 2-Phospho-D-glycerate <=> Phosphoenolpyruvate. 2-Phospho-D-glycerate <=> Phosphoenolpyruvate + H2O (R00658, EC 4.2.1.11). Catalysed by enolase 1/2/3: QVH35_05495.
6. Phosphoenolpyruvate => Pyruvate. Reaction R00200. No gene is listed for this step.

[Serine biosynthesis, glycerate-3P => serine (module M00020, partly present)]
1. 3-Phospho-D-glycerate => 3-Phosphonooxypyruvate. 3-Phospho-D-glycerate + NAD+ <=> 3-Phosphonooxypyruvate + NADH + H+ (R01513, EC 1.1.1.95). Catalysed by D-3-phosphoglycerate dehydrogenase / 2-oxoglutarate reductase: QVH35_11485.
2. 3-Phosphonooxypyruvate => O-Phospho-L-serine. Reaction R04173. No gene is listed for this step.
3. O-Phospho-L-serine => L-Serine. O-Phospho-L-serine + H2O <=> L-Serine + Orthophosphate (R00582, EC 3.1.3.3). Catalysed by phosphoserine phosphatase: serB (QVH35_07830).

[Propanoyl-CoA metabolism, propanoyl-CoA => succinyl-CoA (module M00741, partly present)]
1. Propanoyl-CoA => (S)-Methylmalonyl-CoA. Reaction R01859. No gene is listed for this step.
2. (S)-Methylmalonyl-CoA => (R)-Methylmalonyl-CoA. (R)-Methylmalonyl-CoA <=> (S)-Methylmalonyl-CoA (R02765, EC 5.1.99.1). Catalysed by methylmalonyl-CoA/ethylmalonyl-CoA epimerase: mce (QVH35_09860).
3. (R)-Methylmalonyl-CoA <=> Succinyl-CoA (R00833, EC 5.4.99.2). Catalysed by methylmalonyl-CoA mutase, N-terminal domain: QVH35_09865; methylmalonyl-CoA mutase, C-terminal domain: QVH35_09905.

[Further reactions]
* Succinate <=> Fumarate. Quinone + Succinate <=> Hydroquinone + Fumarate (R02164, EC 1.3.5.1). Catalysed by succinate dehydrogenase iron-sulfur subunit: QVH35_01490; succinate dehydrogenase cytochrome b subunit: QVH35_01500.
* Acetoacetyl-CoA <=> Acetyl-CoA. 2 Acetyl-CoA <=> CoA + Acetoacetyl-CoA (R00238, EC 2.3.1.9). Catalysed by acetyl-CoA C-acetyltransferase: QVH35_04345.
* Acetyl-CoA <=> Pyruvate. 2 Reduced ferredoxin + Acetyl-CoA + CO2 + 2 H+ <=> 2 Oxidized ferredoxin + Pyruvate + CoA (R01196, EC 1.2.7.11). Catalysed by 2-oxoglutarate/2-oxoacid ferredoxin oxidoreductase subunit beta: QVH35_06040.
* Oxaloacetate <=> (S)-Malate. (S)-Malate + NAD+ <=> Oxaloacetate + NADH + H+ (R00342, EC 1.1.1.37). Catalysed by malate dehydrogenase: QVH35_04590, QVH35_05630.
* Succinate <=> Succinyl-CoA. ATP + Succinate + CoA <=> ADP + Orthophosphate + Succinyl-CoA (R00405, EC 6.2.1.5). Catalysed by succinyl-CoA synthetase alpha subunit: sucD (QVH35_10840).
* (2S)-Ethylmalonyl-CoA <=> (2R)-Ethylmalonyl-CoA (R09979, EC 5.1.99.1). Catalysed by methylmalonyl-CoA/ethylmalonyl-CoA epimerase: mce.
* D-Erythrose 4-phosphate + D-Fructose 6-phosphate <=> Sedoheptulose 7-phosphate + D-Glyceraldehyde 3-phosphate. Sedoheptulose 7-phosphate + D-Glyceraldehyde 3-phosphate <=> D-Erythrose 4-phosphate + D-Fructose 6-phosphate (R08575, EC 2.2.1.2). Catalysed by transaldolase: fsa (QVH35_01130).
* Succinyl-CoA <=> 2-Oxoglutarate. 2 Reduced ferredoxin + Succinyl-CoA + CO2 + 2 H+ <=> 2 Oxidized ferredoxin + 2-Oxoglutarate + CoA (R01197, EC 1.2.7.11, 1.2.7.3). Catalysed by 2-oxoglutarate/2-oxoacid ferredoxin oxidoreductase subunit beta: QVH35_06040.
* D-Glycerate => 2-Phospho-D-glycerate. D-Glycerate + ATP <=> 2-Phospho-D-glycerate + ADP (R08572, EC 2.7.1.165). Catalysed by glycerate 2-kinase: QVH35_10600.
* 5-Methyl-5,6,7,8-tetrahydromethanopterin + Coenzyme M => 2-(Methylthio)ethanesulfonate. 5-Methyl-5,6,7,8-tetrahydromethanopterin + Coenzyme M + 2 Sodium cation(side 1) <=> 5,6,7,8-Tetrahydromethanopterin + 2-(Methylthio)ethanesulfonate + 2 Sodium cation(side 2) (R04347, EC 7.2.1.4). Catalysed by tetrahydromethanopterin S-methyltransferase subunit A: QVH35_03540.
* Acetate => Acetyl-CoA. ATP + Acetate + CoA <=> AMP + Diphosphate + Acetyl-CoA (R00235, EC 6.2.1.1). Catalysed by acetyl-CoA synthetase: QVH35_09235.
* Oxaloacetate + Acetyl-CoA <=> Citrate. Citrate + CoA <=> Acetyl-CoA + H2O + Oxaloacetate (R00351, EC 2.3.3.1, 2.3.3.5). Catalysed by citrate synthase: QVH35_10580.
* Methane => Methanol. Methane + Hydroquinone + Oxygen <=> Methanol + Quinone + H2O (R09518, EC 1.14.18.3). Catalysed by methane monooxygenase subunit A: QVH35_01005; methane/ammonia monooxygenase subunit B: QVH35_01020; methane/ammonia monooxygenase subunit C: QVH35_01015.
* Links Coenzyme M + 5-Methyl-H4SPT and 2-(Methylthio)ethanesulfonate + Tetrahydrosarcinapterin. 5-Methyl-H4SPT + Coenzyme M + 2 Sodium cation(side 1) <=> Tetrahydrosarcinapterin + 2-(Methylthio)ethanesulfonate + 2 Sodium cation(side 2) (R12291, EC 7.2.1.4). Catalysed by tetrahydromethanopterin S-methyltransferase subunit A: QVH35_03540.
